Lactobacillus casei subsp. casei ATCC 393 (Tjmoutinho/Lactobacillus): Nicotinate and nicotinamide metabolism
Organism: Lacticaseibacillus casei DSM 20011 = JCM 1134 = ATCC 393
9 reactions and 7 genes.
The model file names no subsystems; reactions are grouped by the subsystem or pathway that their identifiers have in BiGG, VMH, KEGG or MetaCyc, so a group may be only a fragment of its pathway.

- Phosphate + N-Ribosylnicotinamide <=> H+ + Nicotinamide + Ribose 1-phosphate in the cytosol. N-Ribosylnicotinamide:orthophosphate ribosyltransferase (EC 2.4.2.1), encoded by 219334_._4_._peg_._220.
- Phosphate + Nicotinate D-ribonucleoside <=> H+ + Niacin + Ribose 1-phosphate in the cytosol. Nicotinate D-ribonucleoside:orthophosphate ribosyltransferase (EC 2.4.2.1), encoded by 219334_._4_._peg_._220.
- PPi + Nicotinate ribonucleotide <=> PRPP + Niacin in the cytosol. Nicotinate D-ribonucleotide:diphosphate phosphoribosyltransferase (EC 2.4.2.11), encoded by 219334_._4_._peg_._1736.
- H+ + PRPP + Quinolinate => CO2 + PPi + Nicotinate ribonucleotide in the cytosol. Nicotinate-nucleotide:pyrophosphate phosphoribosyltransferase (carboxylating) (EC 2.4.2.19), encoded by 219334_._4_._peg_._1025.
- ATP + Nicotinate ribonucleotide <=> PPi + Deamido-NAD in the cytosol. ATP:nicotinamide-nucleotide adenylyltransferase (EC 2.7.7.1, 2.7.7.18), encoded by 219334_._4_._peg_._1609 or 219334_._4_._peg_._1609.
- ATP + NH3 + Deamido-NAD => NAD + PPi + AMP + 2 H+ in the cytosol. deamido-NAD+:ammonia ligase (AMP-forming) (EC 6.3.1.5, 6.3.5.1), encoded by 219334_._4_._peg_._1734.
- ATP + N-Ribosylnicotinamide <=> ADP + H+ + Nicotinamide ribonucleotide in the cytosol. ATP:N-ribosylnicotinamide 5'-phosphotransferase (EC 2.7.1.22), encoded by 219334_._4_._peg_._1483.
- ATP + Nicotinamide ribonucleotide <=> NAD + PPi in the cytosol. ATP:nicotinamide-nucleotide adenylyltransferase (EC 2.7.7.1, 2.7.7.18), encoded by 219334_._4_._peg_._1609.
- ATP + NAD <=> NADP + ADP + H+ in the cytosol. ATP:NAD+ 2'-phosphotransferase (EC 2.7.1.23), encoded by 219334_._4_._peg_._803.